Escherichia_39 (cgj-tang/MAMBO_MCMC_run): Folate biosynthesis
Organism: an organism or community that the file does not name
16 reactions and 18 genes.
The model file names no subsystems; reactions are grouped by the subsystem or pathway that their identifiers have in BiGG, VMH, KEGG or MetaCyc, so a group may be only a fragment of its pathway.

reaction | equation | compartment | EC | gene rule | PMID
GTP 7,8-8,9-dihydrolase | H2O + GTP => Formamidopyrimidine nucleoside triphosphate | cytosol_0 | 3.5.4.16 | (kb|g.2943.peg.4149) or (kb|g.2943.peg.4795) | -
Formamidopyrimidine nucleoside triphosphate 7,8-8,9-dihydrolase | H2O + Formamidopyrimidine nucleoside triphosphate <=> Formate + H+ + 2,5-Diaminopyrimidine nucleoside triphosphate | cytosol_0 | 3.5.4.16 | (kb|g.2943.peg.4149) or (kb|g.2943.peg.4795) | -
GTP 7,8-8,9-dihydrolase | 2,5-Diaminopyrimidine nucleoside triphosphate <=> 2,5-Diamino-6-(5'-triphosphoryl-3',4'-trihydroxy-2'-oxopentyl)- amino-4-oxopyrimidine | cytosol_0 | 3.5.4.16 | (kb|g.2943.peg.4149) or (kb|g.2943.peg.4795) | -
2-Amino-4-hydroxy-6-(erythro-1,2,3-trihydroxypropyl) | 2,5-Diamino-6-(5'-triphosphoryl-3',4'-trihydroxy-2'-oxopentyl)- amino-4-oxopyrimidine => H2O + 7,8-Dihydroneopterin 3'-triphosphate | cytosol_0 | 3.5.4.16 | (kb|g.2943.peg.4149) or (kb|g.2943.peg.4795) | -
Dihydroneopterin triphosphate pyrophosphatase | H2O + 7,8-Dihydroneopterin 3'-triphosphate => PPi + Dihydroneopterin phosphate | cytosol_0 | 3.6.1.-, 3.6.1.67 | kb|g.2943.peg.2160 | -
2-Amino-4-hydroxy-6-(erythro-1,2,3-trihydroxypropyl) | 3 H2O + 7,8-Dihydroneopterin 3'-triphosphate => 3 Phosphate + 3 H+ + Dihydroneopterin | cytosol_0 | 3.1.3.1 | kb|g.2943.peg.5555 | -
2-Amino-4-hydroxy-6-(D-erythro-1,2,3-trihydroxypropyl)-7,8- | Dihydroneopterin <=> Glycolaldehyde + 6-hydroxymethyl dihydropterin | cytosol_0 | 4.1.2.25 | kb|g.2943.peg.3829 | -
2-Amino-4-hydroxy-6-hydroxymethyl-7,8-dihydropteridine:4- | ABEE + 6-hydroxymethyl dihydropterin <=> H2O + Dihydropteroate | cytosol_0 | 2.5.1.15 | (kb|g.2943.peg.5714) or (kb|g.2943.peg.958) or (kb|g.2943.peg.4090) or (kb|g.2943.peg.2047) or (kb|g.2943.peg.682) or (kb|g.2943.peg.5460) | -
7,8-dihydropteroate:L-glutamate ligase (ADP-forming) | ATP + L-Glutamate + Dihydropteroate => ADP + Phosphate + H+ + Dihydrofolate | cytosol_0 | 6.3.2.12, 6.3.2.17 | (kb|g.2943.peg.688) and (kb|g.2943.peg.688) | -
ATP:2-amino-4-hydroxy-6-hydroxymethyl-7,8-dihydropteridine | ATP + 6-hydroxymethyl dihydropterin <=> AMP + 2-Amino-4-hydroxy-6-hydroxymethyl-7-8-dihydropteridinediphosphate | cytosol_0 | 2.7.6.3 | kb|g.2943.peg.1016 | -
2-Amino-4-hydroxy-6-hydroxymethyl-7,8-dihydropteridine- | ABEE + 2-Amino-4-hydroxy-6-hydroxymethyl-7-8-dihydropteridinediphosphate => PPi + Dihydropteroate | cytosol_0 | 2.5.1.15 | (kb|g.2943.peg.5714) or (kb|g.2943.peg.958) or (kb|g.2943.peg.4090) or (kb|g.2943.peg.2047) or (kb|g.2943.peg.682) or (kb|g.2943.peg.5460) | -
NADH:6,7-dihydropteridine oxidoreductase | NADH + H+ + Dihydrobiopterin <=> NAD + Tetrahydrobiopterin | cytosol_0 | 1.5.1.34, 1.6.99.7 | kb|g.2943.peg.5065 | -
NADPH:6,7-dihydropteridine oxidoreductase | NADPH + H+ + Dihydrobiopterin <=> NADP + Tetrahydrobiopterin | cytosol_0 | 1.5.1.34 | kb|g.2943.peg.5065 | -
chorismate:L-glutamine aminotransferase | L-Glutamine + Chorismate <=> L-Glutamate + ADC | cytosol_0 | 2.6.1.85 | (kb|g.2943.peg.3371) or (kb|g.2943.peg.5190) or (kb|g.2943.peg.2469) | -
Tetrahydrofolate:L-glutamate gamma-ligase (ADP-forming) | ATP + L-Glutamate + Tetrahydrofolate => ADP + Phosphate + H+ + THF-L-glutamate | cytosol_0 | 6.3.2.17 | (kb|g.2943.peg.688) and (kb|g.2943.peg.688) | -
4-amino-4-deoxychorismate pyruvate-lyase | ADC => Pyruvate + H+ + ABEE | cytosol_0 | 4.1.3.38 | kb|g.2943.peg.3446 | -

Genes: kb|g.2943.peg.4149, kb|g.2943.peg.4795, kb|g.2943.peg.3446, kb|g.2943.peg.688, kb|g.2943.peg.5714, kb|g.2943.peg.958, kb|g.2943.peg.4090, kb|g.2943.peg.2047, kb|g.2943.peg.682, kb|g.2943.peg.5460, kb|g.2943.peg.5065, kb|g.2943.peg.3829, kb|g.2943.peg.1016, kb|g.2943.peg.2160, kb|g.2943.peg.3371, kb|g.2943.peg.5190, kb|g.2943.peg.2469, kb|g.2943.peg.5555